# Metabolic pathways - Phocoena sinus (vaquita) (part 5 of 15)
KEGG pathway psiu01100
Organism: Phocoena sinus (vaquita) (Eukaryotes > Animals > Mammals > Artiodactyla)
Genes are placed on KEGG's reference pathway by orthology. The organism may not use every step.

## Methionine degradation (module M00035, complete in this genome)
3) S-Adenosyl-L-homocysteine <=> L-Homocysteine. S-Adenosyl-L-homocysteine + H2O <=> Adenosine + L-Homocysteine (R00192, EC 3.13.2.1). Catalysed by adenosylhomocysteinase: AHCY (116739857), AHCYL2 (116759339), AHCYL1 (116761201).
4) L-Serine + L-Homocysteine <=> L-Cystathionine. L-Serine + L-Homocysteine <=> L-Cystathionine + H2O (R01290, EC 4.2.1.22). Catalysed by cystathionine beta-synthase: CBS (116753445).

## Adenine ribonucleotide biosynthesis, IMP => ADP,ATP (module M00049, complete in this genome)
1) IMP <=> N6-(1,2-Dicarboxyethyl)-AMP. GTP + IMP + L-Aspartate <=> GDP + Orthophosphate + N6-(1,2-Dicarboxyethyl)-AMP (R01135, EC 6.3.4.4). Catalysed by adenylosuccinate synthase: ADSS1 (116749441), ADSS2 (116756477).
2) N6-(1,2-Dicarboxyethyl)-AMP <=> AMP. N6-(1,2-Dicarboxyethyl)-AMP <=> Fumarate + AMP (R01083, EC 4.3.2.2). Catalysed by adenylosuccinate lyase: ADSL.
3) AMP => ADP. ATP + AMP <=> 2 ADP (R00127, EC 2.7.4.3). Catalysed by adenylate kinase: 116748937, AK7 (116749094), 116750611, AK5 (116752302), AK8 (116755503), AK1 (116756081), AK2 (116756948), AK4 (116762875); adenylate kinase: AK6 (116750959), 116755779; adenylate/nucleoside-diphosphate kinase: AK9. Alternatively: Nucleoside triphosphate + AMP <=> NDP + ADP (R00333, EC 2.7.4.10). Catalysed by nucleoside-triphosphate--adenylate kinase: AK3 (116755210).
4) ADP <=> ATP. ATP + NDP <=> ADP + Nucleoside triphosphate (R00331, EC 2.7.4.6). Catalysed by nucleoside-diphosphate kinase: NME4, NME3, NME2, 116745719, NME7, NME6; adenylate/nucleoside-diphosphate kinase: AK9.

## Inositol phosphate metabolism, PI=> PIP2 => Ins(1,4,5)P3 => Ins(1,3,4,5)P4 (module M00130, complete in this genome)
1) 1-Phosphatidyl-D-myo-inositol <=> 1-Phosphatidyl-1D-myo-inositol 4-phosphate. ATP + 1-Phosphatidyl-D-myo-inositol <=> ADP + 1-Phosphatidyl-1D-myo-inositol 4-phosphate (R03361, EC 2.7.1.67). Catalysed by phosphatidylinositol 4-kinase A: PI4KA (116738995); phosphatidylinositol 4-kinase type 2: PI4K2A (116741874), PI4K2B (116754473); phosphatidylinositol 4-kinase B: PI4KB (116751615).
2) 1-Phosphatidyl-1D-myo-inositol 4-phosphate <=> 1-Phosphatidyl-D-myo-inositol 4,5-bisphosphate. ATP + 1-Phosphatidyl-1D-myo-inositol 4-phosphate <=> ADP + 1-Phosphatidyl-D-myo-inositol 4,5-bisphosphate (R03469, EC 2.7.1.68). Catalysed by 1-phosphatidylinositol-4-phosphate 5-kinase: PIP5K1C (116750728), PIP5K1A (116751261), PIP5K1B (116755639); phosphatidylinositol-4-phosphate 5-kinase-like protein 1: PIP5KL1 (116755659).
3) 1-Phosphatidyl-D-myo-inositol 4,5-bisphosphate <=> D-myo-Inositol 1,4,5-trisphosphate. 1-Phosphatidyl-D-myo-inositol 4,5-bisphosphate + H2O <=> D-myo-Inositol 1,4,5-trisphosphate + 1,2-Diacyl-sn-glycerol (R03435, EC 3.1.4.11). Catalysed by phosphatidylinositol phospholipase C, gamma-1: PLCG1 (116740089); phosphatidylinositol phospholipase C, delta: PLCD3 (116745138), PLCD4 (116756454), PLCD1 (116761618); phosphatidylinositol phospholipase C, beta: PLCB1 (116740640), PLCB4 (116740954), PLCB2 (116749106), PLCB3 (116758215); phosphatidylinositol phospholipase C, gamma-2: PLCG2 (116744707); phosphatidylinositol phospholipase C, epsilon: PLCE1 (116741248); phosphatidylinositol phospholipase C, zeta: PLCZ1 (116761226); phosphatidylinositol phospholipase C, eta: PLCH2 (116744496), PLCH1 (116753489).
4) D-myo-Inositol 1,4,5-trisphosphate <=> 1D-myo-Inositol 1,3,4,5-tetrakisphosphate. ATP + D-myo-Inositol 1,4,5-trisphosphate <=> ADP + 1D-myo-Inositol 1,3,4,5-tetrakisphosphate (R03433, EC 2.7.1.127). Catalysed by 1D-myo-inositol-triphosphate 3-kinase: ITPKC (116743610), ITPKA (116749109), ITPKB (116750160).

## Inositol phosphate metabolism, Ins(1,3,4,5)P4 => Ins(1,3,4)P3 => myo-inositol (module M00131, complete in this genome)
1) 1D-myo-Inositol 1,3,4,5-tetrakisphosphate <=> 1D-myo-Inositol 1,3,4-trisphosphate. 1D-myo-Inositol 1,3,4,5-tetrakisphosphate + H2O <=> 1D-myo-Inositol 1,3,4-trisphosphate + Orthophosphate (R03430, EC 3.1.3.56). Catalysed by inositol polyphosphate 5-phosphatase INPP5A: INPP5A (116741224); inositol polyphosphate 5-phosphatase INPP5J/K: INPP5J (116739332), INPP5K (116745431).
2) 1D-myo-Inositol 1,3,4-trisphosphate <=> D-myo-Inositol 3,4-bisphosphate. 1D-myo-Inositol 1,3,4-trisphosphate + H2O <=> D-myo-Inositol 3,4-bisphosphate + Orthophosphate (R03427, EC 3.1.3.57). Catalysed by inositol polyphosphate 1-phosphatase: 116740704, INPP1 (116756993).
3) D-myo-Inositol 3,4-bisphosphate <=> 1D-myo-Inositol 3-phosphate. D-myo-Inositol 3,4-bisphosphate + H2O <=> 1D-myo-Inositol 3-phosphate + Orthophosphate (R04372, EC 3.1.3.66). Catalysed by inositol polyphosphate-4-phosphatase: INPP4B (116754252), INPP4A (116764603).
4) 1D-myo-Inositol 3-phosphate <=> myo-Inositol. 1D-myo-Inositol 3-phosphate + H2O <=> myo-Inositol + Orthophosphate (R01187, EC 3.1.3.25). Catalysed by myo-inositol-1(or 4)-monophosphatase: IMPA2 (116739179), IMPA1 (116742601), 116764534.

## Glycosaminoglycan biosynthesis, linkage tetrasaccharide (module M00057, complete in this genome)
1) [Protein]-L-serine <=> (Xyl)1 (Ser)1. UDP-D-xylose + [Protein]-L-serine <=> UDP + G00154 (R05925, EC 2.4.2.26). Catalysed by protein xylosyltransferase: XYLT1 (116740172), XYLT2 (116745453).
2) (Xyl)1 (Ser)1 <=> (Gal)1 (Xyl)1 (Ser)1. UDP-D-galactose + G00154 <=> UDP + G00155 (R05926, EC 2.4.1.133). Catalysed by xylosylprotein 4-beta-galactosyltransferase: B4GALT7 (116751432).
3) (Gal)1 (Xyl)1 (Ser)1 <=> (Gal)2 (Xyl)1 (Ser)1. UDP-D-galactose + G00155 <=> UDP + G00156 (R05927, EC 2.4.1.134). Catalysed by galactosylxylosylprotein 3-beta-galactosyltransferase: B3GALT6 (116756707).
4) (Gal)2 (Xyl)1 (Ser)1 <=> (Gal)2 (GlcA)1 (Xyl)1 (Ser)1. UDP-D-glucuronate + G00156 <=> UDP + G00157 (R05928, EC 2.4.1.135). Catalysed by galactosylgalactosylxylosylprotein 3-beta-glucuronosyltransferase 3: B3GAT3 (116758116).

## Melatonin biosynthesis, animals, tryptophan => serotonin => melatonin (module M00037, complete in this genome)
1) L-Tryptophan <=> 5-Hydroxy-L-tryptophan. Tetrahydrobiopterin + L-Tryptophan + Oxygen <=> 5-Hydroxy-L-tryptophan + Dihydrobiopterin + H2O (R01814, EC 1.14.16.4). Catalysed by tryptophan 5-monooxygenase: TPH1 (116758349), TPH2 (116761326).
2) 5-Hydroxy-L-tryptophan <=> Serotonin. 5-Hydroxy-L-tryptophan <=> Serotonin + CO2 (R02701, EC 4.1.1.28). Catalysed by aromatic-L-amino-acid/L-tryptophan decarboxylase: DDC.
3) Serotonin <=> N-Acetylserotonin. Acetyl-CoA + Serotonin <=> CoA + N-Acetylserotonin (R02911, EC 2.3.1.87). Catalysed by arylalkylamine N-acetyltransferase: AANAT (116746215).
4) N-Acetylserotonin <=> Melatonin. S-Adenosyl-L-methionine + N-Acetylserotonin <=> S-Adenosyl-L-homocysteine + Melatonin (R03130, EC 2.1.1.4). Catalysed by acetylserotonin O-methyltransferase: ASMT (116747745).

## Histidine degradation, histidine => N-formiminoglutamate => glutamate (module M00045, complete in this genome)
1) L-Histidine <=> Urocanate. L-Histidine <=> Urocanate + Ammonia (R01168, EC 4.3.1.3). Catalysed by histidine ammonia-lyase: HAL (116760662).
2) Urocanate <=> 4-Imidazolone-5-propanoate. 4-Imidazolone-5-propanoate <=> Urocanate + H2O (R02914, EC 4.2.1.49). Catalysed by urocanate hydratase: UROC1 (116762729).
3) 4-Imidazolone-5-propanoate <=> N-Formimino-L-glutamate. 4-Imidazolone-5-propanoate + H2O <=> N-Formimino-L-glutamate (R02288, EC 3.5.2.7). Catalysed by imidazolonepropionase: AMDHD1 (116760800).
4) N-Formimino-L-glutamate <=> N-Formyl-L-glutamate. Reaction R02286. No gene is listed for this step.
5) N-Formyl-L-glutamate <=> L-Glutamate. Reaction R00525. No gene is listed for this step.
* Alternative to steps 4-5: N-Formimino-L-glutamate <=> L-Glutamate. 5-Formiminotetrahydrofolate + L-Glutamate <=> Tetrahydrofolate + N-Formimino-L-glutamate (R02287, EC 2.1.2.5). Catalysed by glutamate formiminotransferase / formiminotetrahydrofolate cyclodeaminase: FTCD (116752548).

## Glycine cleavage system (module M00621, complete in this genome)
1) Glycine + Lipoylprotein <=> [Protein]-S8-aminomethyldihydrolipoyllysine + CO2 (R03425, EC 1.4.4.2). Catalysed by glycine cleavage system P protein (glycine dehydrogenase): GLDC (116755400).
2) [Protein]-S8-aminomethyldihydrolipoyllysine + Tetrahydrofolate <=> Dihydrolipoylprotein + 5,10-Methylenetetrahydrofolate + Ammonia (R04125, EC 2.1.2.10). Catalysed by glycine cleavage system T protein (aminomethyltransferase): AMT (116762539).
3) Dihydrolipoylprotein <=> Lipoylprotein. Dihydrolipoylprotein + NAD+ <=> Lipoylprotein + NADH + H+ (R03815, EC 1.8.1.4). Catalysed by dihydrolipoyl dehydrogenase: 116756816, 116758249, DLD.
4) From the substrate of step 2: Glycine + Tetrahydrofolate <=> Ammonia + 5,10-Methylenetetrahydrofolate. Glycine + Tetrahydrofolate + NAD+ <=> 5,10-Methylenetetrahydrofolate + Ammonia + CO2 + NADH + H+ (R01221, EC 1.4.1.27). Catalysed by glycine cleavage system P protein (glycine dehydrogenase): GLDC; dihydrolipoyl dehydrogenase: 116756816, 116758249, DLD; glycine cleavage system T protein (aminomethyltransferase): AMT; glycine cleavage system H protein: GCSH (116744191), 116749323, 116753397, 116754500, 116757194, 116761296.

## Galactose degradation, Leloir pathway, galactose => alpha-D-glucose-1P (module M00632, complete in this genome)
1) D-Galactose <=> alpha-D-Galactose (R10619, EC 5.1.3.3). Catalysed by aldose 1-epimerase: GALM (116764676).
2) alpha-D-Galactose <=> alpha-D-Galactose 1-phosphate. ATP + alpha-D-Galactose <=> ADP + alpha-D-Galactose 1-phosphate (R01092, EC 2.7.1.6). Catalysed by galactokinase: GALK1 (116746441).
3) alpha-D-Galactose 1-phosphate + UDP-glucose <=> UDP-alpha-D-galactose + D-Glucose 1-phosphate. UDP-glucose + alpha-D-Galactose 1-phosphate <=> D-Glucose 1-phosphate + UDP-alpha-D-galactose (R00955, EC 2.7.7.12). Catalysed by UDPglucose--hexose-1-phosphate uridylyltransferase: GALT (116755794).
4) UDP-alpha-D-galactose <=> UDP-glucose. UDP-glucose <=> UDP-alpha-D-galactose (R00291, EC 5.1.3.2). Catalysed by UDP-glucose 4-epimerase: GALE (116753388).

## Sulfoglycolipids biosynthesis, ceramide/1-alkyl-2-acylglycerol => sulfatide/seminolipid (module M00067, complete in this genome)
1) N-Acylsphingosine <=> Galactosylceramide. UDP-alpha-D-galactose + N-Acylsphingosine <=> UDP + Galactosylceramide (R01500, EC 2.4.1.47). Catalysed by ceramide galactosyltransferase: UGT8 (116754771).
2) Galactosylceramide <=> Sulfatide. 3'-Phosphoadenylyl sulfate + Galactosylceramide <=> Adenosine 3',5'-bisphosphate + Sulfatide (R04017, EC 2.8.2.11). Catalysed by galactosylceramide sulfotransferase: GAL3ST1 (116738900).
3) New starting compound: 1-Alkyl-2-acylglycerol <=> Galactosyl-1-alkyl-2-acylglycerol. 1-Alkyl-2-acylglycerol + UDP-alpha-D-galactose <=> Galactosyl-1-alkyl-2-acylglycerol + UDP (R10804, EC 2.4.1.47). Catalysed by ceramide galactosyltransferase: UGT8.
4) Galactosyl-1-alkyl-2-acylglycerol <=> Seminolipid. 3'-Phosphoadenylyl sulfate + Galactosyl-1-alkyl-2-acylglycerol <=> Adenosine 3',5'-bisphosphate + Seminolipid (R10805, EC 2.8.2.11). Catalysed by galactosylceramide sulfotransferase: GAL3ST1.

## Dermatan sulfate degradation (module M00076, complete in this genome)
1) Dermatan sulfate <=> (GalNAc)2 (GlcA)1 (LIdoA)1 (S)3. Reaction R07820. No gene is listed for this step.
2) (GalNAc)2 (GlcA)1 (LIdoA)1 (S)3 <=> (GalNAc)2 (GlcA)1 (LIdoA)1 (S)2. G13041 + H2O <=> G13042 + Sulfate (R07821, EC 3.1.6.13). Catalysed by iduronate 2-sulfatase: IDS.
3) (GalNAc)2 (GlcA)1 (LIdoA)1 (S)2 <=> (GalNAc)2 (GlcA)1 (S)2. G13042 + H2O <=> G12336 + L-Iduronic acid (R07822, EC 3.2.1.76). Catalysed by L-iduronidase: IDUA.
4) (GalNAc)2 (GlcA)1 (S)2 <=> (GalNAc)2 (GlcA)1 (S)1. G12336 + H2O <=> G13043 + Sulfate (R07823, EC 3.1.6.12). Catalysed by arylsulfatase B: ARSB (116750874).
5) (GalNAc)2 (GlcA)1 (S)1 <=> DWA-2. G13043 + H2O <=> DWA-2 + N-Acetylgalactosamine (R07824, EC 3.2.1.35). Catalysed by hyaluronoglucosaminidase: SPAM1 (116759674), HYAL4 (116759784), 116762041, HYAL3 (116762042).

## Fatty acid biosynthesis, initiation (module M00082, complete in this genome)
1) Acetyl-CoA <=> Malonyl-CoA. ATP + Acetyl-CoA + HCO3- <=> ADP + Orthophosphate + Malonyl-CoA (R00742, EC 6.4.1.2). Catalysed by acetyl-CoA carboxylase / biotin carboxylase 2: ACACB (116765119); acetyl-CoA carboxylase / biotin carboxylase 1: ACACA (116746357).
2) Malonyl-CoA <=> Malonyl-[acyl-carrier protein]. Malonyl-CoA + Acyl-carrier protein <=> CoA + Malonyl-[acyl-carrier protein] (R01626, EC 2.3.1.39, 2.3.1.85). Catalysed by [acyl-carrier-protein] S-malonyltransferase: MCAT (116760541); fatty acid synthase, animal type: FASN.
3) From the substrate of step 1: Acetyl-CoA <=> Acetyl-[acyl-carrier protein]. Acetyl-CoA + Acyl-carrier protein <=> CoA + Acetyl-[acyl-carrier protein] (R01624, EC 2.3.1.85). Catalysed by fatty acid synthase, animal type: FASN.
4) Acetyl-[acyl-carrier protein] + Malonyl-[acyl-carrier protein] <=> Acetoacetyl-[acp]. Reaction R04355 (FASN, OXSM), as in step 1 of module M00083.

## Triacylglycerol biosynthesis (module M00089, complete in this genome)
1) sn-Glycerol 3-phosphate <=> 1-Acyl-sn-glycerol 3-phosphate. sn-Glycerol 3-phosphate + Acyl-CoA <=> 1-Acyl-sn-glycerol 3-phosphate + CoA (R00851, EC 2.3.1.15). Catalysed by glycerol-3-phosphate O-acyltransferase 1/2: GPAM (116741666), GPAT2 (116764361); glycerol-3-phosphate O-acyltransferase 3/4: GPAT4 (116746664), GPAT3 (116754813).
2) 1-Acyl-sn-glycerol 3-phosphate <=> Phosphatidate. Phosphatidate + CoA <=> 1-Acyl-sn-glycerol 3-phosphate + Acyl-CoA (R02241, EC 2.3.1.51). Catalysed by lysophosphatidate acyltransferase: AGPAT2 (116755658), AGPAT1 (116762486); lysocardiolipin and lysophospholipid acyltransferase: LCLAT1 (116764157); lysophospholipid acyltransferase 1/2: MBOAT1 (116762501), MBOAT2 (116764559); lysophosphatidic acid acyltransferase / lysophosphatidylinositol acyltransferase: AGPAT3 (116752871), AGPAT4 (116763747); lysophosphatidiate acyltransferase: AGPAT5 (116746807).
3) Phosphatidate <=> 1,2-Diacyl-sn-glycerol. Phosphatidate + H2O <=> 1,2-Diacyl-sn-glycerol + Orthophosphate (R02239, EC 3.1.3.4). Catalysed by phospholipid phosphatase: PLPP3 (116742259), 116750612, PLPP2 (116750784), PLPP1 (116750946); phosphatidate phosphatase LPIN: LPIN2 (116738964), LPIN3 (116740337), LPIN1 (116764424).
4) 1,2-Diacyl-sn-glycerol <=> Triacylglycerol. Triacylglycerol + CoA <=> 1,2-Diacyl-sn-glycerol + Acyl-CoA (R02251, EC 2.3.1.20). Catalysed by diacylglycerol O-acyltransferase 1: DGAT1 (116742184); diacylglycerol O-acyltransferase 2: DGAT2 (116758860); 2-acylglycerol O-acyltransferase 3: MOGAT3 (116739869).

## UDP-GlcNAc biosynthesis, eukaryotes, Fru-6P => UDP-GlcNAc (module M00892, complete in this genome)
1) D-Fructose 6-phosphate <=> D-Glucosamine 6-phosphate. L-Glutamine + D-Fructose 6-phosphate <=> L-Glutamate + D-Glucosamine 6-phosphate (R00768, EC 2.6.1.16). Catalysed by glutamine---fructose-6-phosphate transaminase (isomerizing): GFPT2 (116751340), GFPT1 (116764380).
2) D-Glucosamine 6-phosphate <=> N-Acetyl-D-glucosamine 6-phosphate. Acetyl-CoA + D-Glucosamine 6-phosphate <=> CoA + N-Acetyl-D-glucosamine 6-phosphate (R02058, EC 2.3.1.4). Catalysed by glucosamine-phosphate N-acetyltransferase: GNPNAT1 (116748827).
3) N-Acetyl-D-glucosamine 6-phosphate <=> N-Acetyl-alpha-D-glucosamine 1-phosphate (R08193, EC 5.4.2.3). Catalysed by phosphoacetylglucosamine mutase: PGM3 (116763211).
4) N-Acetyl-alpha-D-glucosamine 1-phosphate <=> UDP-N-acetyl-alpha-D-glucosamine. UTP + N-Acetyl-alpha-D-glucosamine 1-phosphate <=> Diphosphate + UDP-N-acetyl-alpha-D-glucosamine (R00416, EC 2.7.7.23). Catalysed by UDP-N-acetylglucosamine/UDP-N-acetylgalactosamine diphosphorylase: UAP1 (116748376), UAP1L1 (116756021).

## Proline metabolism (module M00972, complete in this genome)
1) L-Ornithine <=> L-Glutamate 5-semialdehyde. L-Ornithine + 2-Oxoglutarate <=> L-Glutamate 5-semialdehyde + L-Glutamate (R00667, EC 2.6.1.13). Catalysed by ornithine--oxo-acid transaminase: OAT (116741854).
2) L-Glutamate 5-semialdehyde <=> (S)-1-Pyrroline-5-carboxylate. L-Glutamate 5-semialdehyde <=> (S)-1-Pyrroline-5-carboxylate + H2O (R03314). Non-enzymatic.
3) (S)-1-Pyrroline-5-carboxylate <=> L-Proline. L-Proline + NAD+ <=> (S)-1-Pyrroline-5-carboxylate + NADH + H+ (R01248, EC 1.5.1.2). Catalysed by pyrroline-5-carboxylate reductase: PYCR3 (116742437), PYCR1 (116746361), PYCR2 (116748742). Alternatively: L-Proline + NADP+ <=> (S)-1-Pyrroline-5-carboxylate + NADPH + H+ (R01251, EC 1.5.1.2). Catalysed by pyrroline-5-carboxylate reductase: PYCR3, PYCR1, PYCR2.
4) L-Proline <=> (S)-1-Pyrroline-5-carboxylate. L-Proline + Quinone <=> (S)-1-Pyrroline-5-carboxylate + Hydroquinone (R01253, EC 1.5.5.2). Catalysed by proline dehydrogenase: 116765133.

## GPI-anchor remodeling (module M00983, complete in this genome)
1) C22970 <=> C22971. C22970 + H2O <=> C22971 + Hexadecanoic acid (R13398, EC 3.-.-.-). Catalysed by GPI inositol-deacylase: PGAP1 (116756644).
2) C22971 <=> C22963. C22971 + H2O <=> C22963 + Ethanolamine phosphate (R13399, EC 3.1.-.-). Catalysed by ethanolamine phosphate phosphodiesterase: MPPE1 (116765113).
3) C22963 <=> C22964. C22963 + H2O <=> C22964 + Unsaturated fatty acid (R13394, EC 3.1.1.-). Catalysed by post-GPI attachment to proteins factor 3: PGAP3 (116746279).
4) C22964 <=> C22965. C22964 + Stearoyl-CoA <=> C22965 + CoA (R13396, EC 2.3.1.-). Catalysed by post-GPI attachment to proteins factor 2: PGAP2 (116757723).

## Serine biosynthesis, glycerate-3P => serine (module M00020, complete in this genome)
1) 3-Phospho-D-glycerate <=> 3-Phosphonooxypyruvate. 3-Phospho-D-glycerate + NAD+ <=> 3-Phosphonooxypyruvate + NADH + H+ (R01513, EC 1.1.1.95). Catalysed by D-3-phosphoglycerate dehydrogenase / 2-oxoglutarate reductase: PHGDH (116739858).
2) 3-Phosphonooxypyruvate <=> O-Phospho-L-serine. O-Phospho-L-serine + 2-Oxoglutarate <=> 3-Phosphonooxypyruvate + L-Glutamate (R04173, EC 2.6.1.52). Catalysed by phosphoserine aminotransferase: PSAT1 (116755800).
3) O-Phospho-L-serine <=> L-Serine. O-Phospho-L-serine + H2O <=> L-Serine + Orthophosphate (R00582, EC 3.1.3.3). Catalysed by phosphoserine phosphatase: PSPH (116740795).

## GABA (gamma-Aminobutyrate) shunt (module M00027, complete in this genome)
1) L-Glutamate <=> 4-Aminobutanoate. L-Glutamate <=> 4-Aminobutanoate + CO2 (R00261, EC 4.1.1.15). Catalysed by glutamate decarboxylase: 116739063, GAD2 (116749052), GAD1 (116756612).
2) 4-Aminobutanoate <=> Succinate semialdehyde. 4-Aminobutanoate + 2-Oxoglutarate <=> Succinate semialdehyde + L-Glutamate (R01648, EC 2.6.1.19). Catalysed by 4-aminobutyrate aminotransferase / (S)-3-amino-2-methylpropionate transaminase: ABAT (116739783).
3) Succinate semialdehyde <=> Succinate. Succinate semialdehyde + NAD+ + H2O <=> Succinate + NADH + H+ (R00713, EC 1.2.1.24). Catalysed by succinate-semialdehyde dehydrogenase: ALDH5A1 (116761577).

## C10-C20 isoprenoid biosynthesis, non-plant eukaryotes (module M00367, complete in this genome)
1) Dimethylallyl diphosphate + Isopentenyl diphosphate <=> Geranyl diphosphate. Dimethylallyl diphosphate + Isopentenyl diphosphate <=> Diphosphate + Geranyl diphosphate (R01658, EC 2.5.1.1). Catalysed by farnesyl diphosphate synthase: FDPS (116749087), 116752793; geranylgeranyl diphosphate synthase, type III: GGPS1 (116741480), 116748054.
2) Geranyl diphosphate + Isopentenyl diphosphate <=> trans,trans-Farnesyl diphosphate. Geranyl diphosphate + Isopentenyl diphosphate <=> Diphosphate + trans,trans-Farnesyl diphosphate (R02003, EC 2.5.1.10). Catalysed by farnesyl diphosphate synthase: FDPS, 116752793; geranylgeranyl diphosphate synthase, type III: GGPS1, 116748054.
3) trans,trans-Farnesyl diphosphate + Isopentenyl diphosphate <=> Geranylgeranyl diphosphate. trans,trans-Farnesyl diphosphate + Isopentenyl diphosphate <=> Diphosphate + Geranylgeranyl diphosphate (R02061, EC 2.5.1.29). Catalysed by geranylgeranyl diphosphate synthase, type III: GGPS1, 116748054.

## Inositol phosphate metabolism, Ins(1,3,4)P3 => phytate (module M00132, complete in this genome)
1) 1D-myo-Inositol 1,3,4-trisphosphate <=> 1D-myo-Inositol 1,3,4,6-tetrakisphosphate. ATP + 1D-myo-Inositol 1,3,4-trisphosphate <=> ADP + 1D-myo-Inositol 1,3,4,6-tetrakisphosphate (R03429, EC 2.7.1.159). Catalysed by inositol-1,3,4-trisphosphate 5/6-kinase / inositol-tetrakisphosphate 1-kinase: ITPK1 (116748928).
2) 1D-myo-Inositol 1,3,4,6-tetrakisphosphate <=> 1D-myo-Inositol 1,3,4,5,6-pentakisphosphate. ATP + 1D-myo-Inositol 1,3,4,6-tetrakisphosphate <=> ADP + 1D-myo-Inositol 1,3,4,5,6-pentakisphosphate (R03478, EC 2.7.1.140). Catalysed by inositol-polyphosphate multikinase: IPMK (116741159).
3) 1D-myo-Inositol 1,3,4,5,6-pentakisphosphate <=> Phytic acid. Phytic acid + ADP <=> 1D-myo-Inositol 1,3,4,5,6-pentakisphosphate + ATP (R05202, EC 2.7.1.158). Catalysed by inositol-pentakisphosphate 2-kinase: IPPK (116756009).

## Glycosaminoglycan biosynthesis, chondroitin sulfate backbone (module M00058, complete in this genome)
1) (Gal)2 (GlcA)1 (Xyl)1 (Ser)1 <=> (Gal)2 (GalNAc)1 (GlcA)1 (Xyl)1 (Ser)1. UDP-N-acetyl-D-galactosamine + G00157 <=> UDP + G00158 (R05929, EC 2.4.1.174). Catalysed by chondroitin sulfate N-acetylgalactosaminyltransferase 1/2: CSGALNACT2 (116741260), CSGALNACT1 (116746869).
2) (Gal)2 (GalNAc)1 (GlcA)1 (Xyl)1 (Ser)1 <=> (Gal)2 (GalNAc)1 (GlcA)2 (Xyl)1 (Ser)1. UDP-D-glucuronate + G00158 <=> UDP + G00159 (R05931, EC 2.4.1.226). Catalysed by chondroitin polymerizing factor: CHPF (116756855); chondroitin polymerizing factor 2: CHPF2 (116759256); chondroitin sulfate synthase: CHSY1 (116748499), CHSY3 (116752014).
3) (Gal)2 (GalNAc)1 (GlcA)2 (Xyl)1 (Ser)1 <=> (Gal)2 (GalNAc)2 (GlcA)2 (Xyl)1 (Ser)1. UDP-N-acetyl-D-galactosamine + G00159 <=> UDP + G00160 (R05932, EC 2.4.1.175). Catalysed by chondroitin polymerizing factor: CHPF; chondroitin sulfate synthase: CHSY1, CHSY3.

## Glycosaminoglycan biosynthesis, heparan sulfate backbone (module M00059, complete in this genome)
1) (Gal)2 (GlcA)1 (Xyl)1 (Ser)1 <=> (Gal)2 (GlcA)1 (GlcNAc)1 (Xyl)1 (Ser)1. UDP-N-acetyl-D-glucosamine + G00157 <=> UDP + G00162 (R05930, EC 2.4.1.223). Catalysed by alpha-1,4-N-acetylglucosaminyltransferase EXTL2: EXTL2 (116748773); alpha-1,4-N-acetylglucosaminyltransferase EXTL3: EXTL3 (116755265).
2) (Gal)2 (GlcA)1 (GlcNAc)1 (Xyl)1 (Ser)1 <=> (Gal)2 (GlcA)2 (GlcNAc)1 (Xyl)1 (Ser)1. UDP-D-glucuronate + G00162 <=> UDP + G00163 (R05935, EC 2.4.1.225). Catalysed by glucuronyl/N-acetylglucosaminyl transferase EXT1: EXT1 (116742524); glucuronyl/N-acetylglucosaminyl transferase EXT2: EXT2 (116758175).
3) (Gal)2 (GlcA)2 (GlcNAc)1 (Xyl)1 (Ser)1 <=> (Gal)2 (GlcA)2 (GlcNAc)2 (Xyl)1 (Ser)1. UDP-N-acetyl-D-glucosamine + G00163 <=> UDP + G00164 (R05936, EC 2.4.1.224). Catalysed by alpha-1,4-N-acetylglucosaminyltransferase EXTL1: EXTL1 (116738709); alpha-1,4-N-acetylglucosaminyltransferase EXTL3: EXTL3.

## Creatine pathway (module M00047, complete in this genome)
1) L-Arginine <=> Guanidinoacetate. L-Arginine + Glycine <=> L-Ornithine + Guanidinoacetate (R00565, EC 2.1.4.1). Catalysed by glycine amidinotransferase: GATM (116749534).
2) Guanidinoacetate <=> Creatine. S-Adenosyl-L-methionine + Guanidinoacetate <=> S-Adenosyl-L-homocysteine + Creatine (R01883, EC 2.1.1.2). Catalysed by guanidinoacetate N-methyltransferase: GAMT (116751826), 116754479.
3) Creatine <=> Phosphocreatine. ATP + Creatine <=> ADP + Phosphocreatine (R01881, EC 2.7.3.2). Catalysed by creatine kinase: CKB (116749480), CKMT1A (116749903), CKMT2 (116752247); creatine kinase M-type: CKM (116743592).
4) Phosphocreatine <=> Creatinine. Phosphocreatine <=> Creatinine + Orthophosphate (R07420). Non-enzymatic.

## Conjugated bile acid biosynthesis, cholate => taurocholate/glycocholate (module M00106, complete in this genome)
1) Cholic acid <=> Choloyl-CoA. ATP + Cholic acid + CoA <=> AMP + Diphosphate + Choloyl-CoA (R02794, EC 6.2.1.7). Catalysed by solute carrier family 27 (fatty acid transporter), member 5: SLC27A5 (116744807).
2) Choloyl-CoA <=> Taurocholate. Choloyl-CoA + Taurine <=> CoA + Taurocholate (R03720, EC 2.3.1.65). Catalysed by bile acid-CoA:amino acid N-acyltransferase: 116754977, 116755602.
3) From the product of step 1: Choloyl-CoA <=> Glycocholate. Choloyl-CoA + Glycine <=> CoA + Glycocholate (R03718, EC 2.3.1.65). Catalysed by bile acid-CoA:amino acid N-acyltransferase: 116754977, 116755602.

## Proline biosynthesis, glutamate => proline (module M00015, complete in this genome)
1) L-Glutamate <=> L-Glutamyl 5-phosphate. ATP + L-Glutamate <=> ADP + L-Glutamyl 5-phosphate (R00239, EC 2.7.2.11). Catalysed by delta-1-pyrroline-5-carboxylate synthetase: ALDH18A1 (116741381).
2) L-Glutamyl 5-phosphate <=> L-Glutamate 5-semialdehyde. L-Glutamate 5-semialdehyde + Orthophosphate + NADP+ <=> L-Glutamyl 5-phosphate + NADPH + H+ (R03313, EC 1.2.1.41). Catalysed by delta-1-pyrroline-5-carboxylate synthetase: ALDH18A1.
3) L-Glutamate 5-semialdehyde <=> (S)-1-Pyrroline-5-carboxylate. L-Glutamate 5-semialdehyde <=> (S)-1-Pyrroline-5-carboxylate + H2O (R03314). Non-enzymatic.
4) (S)-1-Pyrroline-5-carboxylate <=> L-Proline. Reaction R01251 (PYCR3, PYCR1, PYCR2), as in step 3 of module M00972.

## Acylglycerol degradation (module M00098, complete in this genome)
1) Triacylglycerol <=> 1,2-Diacyl-sn-glycerol. Triacylglycerol + H2O <=> 1,2-Diacyl-sn-glycerol + Fatty acid (R02250, EC 3.1.1.3). Catalysed by bile salt-stimulated lipase: CEL (116755501); patatin-like phospholipase domain-containing protein 3: PNPLA3 (116760905); pancreatic triacylglycerol lipase: PNLIP (116741643); pancreatic lipase-related protein 1: PNLIPRP1 (116741645); pancreatic lipase-related protein 2: 116741658; pancreatic lipase-related protein 3: PNLIPRP3 (116741334); patatin-like phospholipase domain-containing protein 2: PNPLA2 (116758204); hepatic triacylglycerol lipase: LIPC (116749943); endothelial lipase: LIPG (116739266).
2) 1,2-Diacyl-sn-glycerol <=> 1-Acylglycerol. 1,2-Diacyl-sn-glycerol + H2O <=> 1-Acylglycerol + Fatty acid (R02687, EC 3.1.1.3). Catalysed by bile salt-stimulated lipase: CEL; patatin-like phospholipase domain-containing protein 3: PNPLA3; pancreatic triacylglycerol lipase: PNLIP; pancreatic lipase-related protein 1: PNLIPRP1; pancreatic lipase-related protein 2: 116741658; pancreatic lipase-related protein 3: PNLIPRP3; patatin-like phospholipase domain-containing protein 2: PNPLA2; hepatic triacylglycerol lipase: LIPC; endothelial lipase: LIPG.
3) 1-Acylglycerol <=> Glycerol. 1-Acylglycerol + H2O <=> Glycerol + Fatty acid (R01351, EC 3.1.1.23). Catalysed by acylglycerol lipase: MGLL (116762541); abhydrolase domain-containing protein 16A: ABHD16A (116762700).

## Propanoyl-CoA metabolism, propanoyl-CoA => succinyl-CoA (module M00741, complete in this genome)
1) Propanoyl-CoA <=> (S)-Methylmalonyl-CoA. ATP + Propanoyl-CoA + HCO3- <=> ADP + Orthophosphate + (S)-Methylmalonyl-CoA (R01859, EC 6.4.1.3). Catalysed by propionyl-CoA carboxylase alpha subunit: PCCA (116743034); propionyl-CoA carboxylase beta subunit: PCCB (116752857).
2) (S)-Methylmalonyl-CoA <=> (R)-Methylmalonyl-CoA. (R)-Methylmalonyl-CoA <=> (S)-Methylmalonyl-CoA (R02765, EC 5.1.99.1). Catalysed by methylmalonyl-CoA/ethylmalonyl-CoA epimerase: MCEE (116749920).
3) (R)-Methylmalonyl-CoA <=> Succinyl-CoA (R00833, EC 5.4.99.2). Catalysed by methylmalonyl-CoA mutase: MMUT (116762039).

## Betaine biosynthesis, choline => betaine (module M00555, complete in this genome)
1) Choline <=> Betaine aldehyde. Choline + Acceptor <=> Betaine aldehyde + Reduced acceptor (R01025, EC 1.1.99.1). Catalysed by choline dehydrogenase: CHDH (116762725).
2) Betaine aldehyde <=> Betaine. Betaine aldehyde + NAD+ + H2O <=> Betaine + NADH + 2 H+ (R02565, EC 1.2.1.8). Catalysed by aldehyde dehydrogenase family 7 member A1: ALDH7A1. Alternatively: Betaine aldehyde + NADP+ + H2O <=> Betaine + NADPH + 2 H+ (R02566, EC 1.2.1.8). Catalysed by aldehyde dehydrogenase family 7 member A1: ALDH7A1.

## Glycosphingolipid biosynthesis, ganglio series, LacCer => GT3 (module M00069, complete in this genome)
1) Lactosylceramide <=> GM3. CMP-N-acetylneuraminate + Lactosylceramide <=> CMP + GM3 (R05937, EC 2.4.3.9). Catalysed by lactosylceramide alpha-2,3-sialyltransferase (sialyltransferase 9): ST3GAL5 (116764105).
2) GM3 <=> GD3. CMP-N-acetylneuraminate + GM3 <=> CMP + GD3 (R05940, EC 2.4.3.8). Catalysed by alpha-N-acetylneuraminate alpha-2,8-sialyltransferase (sialyltransferase 8A): ST8SIA1 (116760632).
3) GD3 <=> GT3. CMP-N-acetylneuraminate + GD3 <=> CMP + GT3 (R05947, EC 2.4.3.8). Catalysed by alpha-N-acetyl-neuraminate alpha-2,8-sialyltransferase (sialyltransferase 8E): ST8SIA5 (116738869); alpha-N-acetylneuraminate alpha-2,8-sialyltransferase (sialyltransferase 8A): ST8SIA1.

## Phosphatidylcholine (PC) biosynthesis, choline => PC (module M00090, complete in this genome)
1) Choline <=> Choline phosphate. ATP + Choline <=> ADP + Choline phosphate (R01021, EC 2.7.1.32). Catalysed by choline/ethanolamine kinase: CHKA (116757845).
2) Choline phosphate <=> CDP-choline. CTP + Choline phosphate <=> Diphosphate + CDP-choline (R01890, EC 2.7.7.15). Catalysed by choline-phosphate cytidylyltransferase: PCYT1B (116747310), PCYT1A (116752943).
3) CDP-choline <=> Phosphatidylcholine. CDP-choline + 1,2-Diacyl-sn-glycerol <=> CMP + Phosphatidylcholine (R01321, EC 2.7.8.2). Catalysed by diacylglycerol cholinephosphotransferase: CHPT1 (116760638); choline/ethanolamine phosphotransferase: CEPT1 (116751828).

## Phosphatidylcholine (PC) biosynthesis, PE => PC (module M00091, complete in this genome)
1) Phosphatidylethanolamine <=> Phosphatidyl-N-methylethanolamine. S-Adenosyl-L-methionine + Phosphatidylethanolamine <=> S-Adenosyl-L-homocysteine + Phosphatidyl-N-methylethanolamine (R02056, EC 2.1.1.17). Catalysed by phosphatidylethanolamine/phosphatidyl-N-methylethanolamine N-methyltransferase: PEMT (116745604), 116764601.
2) Phosphatidyl-N-methylethanolamine <=> Phosphatidyl-N-dimethylethanolamine. S-Adenosyl-L-methionine + Phosphatidyl-N-methylethanolamine <=> S-Adenosyl-L-homocysteine + Phosphatidyl-N-dimethylethanolamine (R03424, EC 2.1.1.71). Catalysed by phosphatidylethanolamine/phosphatidyl-N-methylethanolamine N-methyltransferase: PEMT, 116764601.
3) Phosphatidyl-N-dimethylethanolamine <=> Phosphatidylcholine. S-Adenosyl-L-methionine + Phosphatidyl-N-dimethylethanolamine <=> S-Adenosyl-L-homocysteine + Phosphatidylcholine (R01320, EC 2.1.1.71). Catalysed by phosphatidylethanolamine/phosphatidyl-N-methylethanolamine N-methyltransferase: PEMT, 116764601.

## Phosphatidylethanolamine (PE) biosynthesis, ethanolamine => PE (module M00092, complete in this genome)
1) Ethanolamine <=> Ethanolamine phosphate. ATP + Ethanolamine <=> ADP + Ethanolamine phosphate (R01468, EC 2.7.1.82). Catalysed by ethanolamine kinase: ETNK2 (116741668), ETNK1 (116760404); choline/ethanolamine kinase: CHKA.
2) Ethanolamine phosphate <=> CDP-ethanolamine. CTP + Ethanolamine phosphate <=> Diphosphate + CDP-ethanolamine (R02038, EC 2.7.7.14). Catalysed by ethanolamine-phosphate cytidylyltransferase: PCYT2 (116745218).
